A KEGG organism pathway
Organism: Salmonella enterica subsp. enterica serovar Typhimurium D23580 (Prokaryotes > Bacteria > Enterobacteria > Salmonella)
Projected from a reference pathway through KEGG orthologs, so not all of it need apply to this organism.
Only part of this genome's gene assignments is listed here.

## Genes
* rrsA: 16S ribosomal RNA [K01977]
* rrsB: 16S ribosomal RNA [K01977]
* rrsC: 16S ribosomal RNA [K01977]
* rrsD: 16S ribosomal RNA [K01977]
* rrsE: 16S ribosomal RNA [K01977]
* rrsG: 16S ribosomal RNA [K01977]
* rrsH: 16S ribosomal RNA [K01977]
* rrlA: 23S ribosomal RNA [K01980]
* rrlB: 23S ribosomal RNA [K01980]
* rrlC: 23S ribosomal RNA [K01980]
* rrlD: 23S ribosomal RNA [K01980]
* rrlE: 23S ribosomal RNA [K01980]
* rrlG: 23S ribosomal RNA [K01980]
* rrlH: 23S ribosomal RNA [K01980]
* rrfA: 5S ribosomal RNA [K01985]
* rrfB: 5S ribosomal RNA [K01985]
* rrfC: 5S ribosomal RNA [K01985]
* rrfD: 5S ribosomal RNA [K01985]
* rrfF: 5S ribosomal RNA [K01985]
* rrfG: 5S ribosomal RNA [K01985]
* rrfH: 5S ribosomal RNA [K01985]
* STMMW_41021: 50S ribosomal subunit protein L11 [K02867]
* STMMW_34301: 50S ribosomal subunit protein L23 [K02892]
* STMMW_22551: 50S ribosomal protein L25 [K02897]
* STMMW_33021: 50S ribosomal subunit protein L27 [K02899]
* STMMW_12001: 50S ribosomal protein L32 [K02911]
* STMMW_34121: 50S ribosomal subunit protein L36 [K02919]
* STMMW_09921: 30S ribosomal protein S1 [K02945]
* STMMW_34241: 30S ribosomal subunit protein S17 [K02961]
* STMMW_34281: 30S ribosomal subunit protein S19 [K02965]
* STMMW_33431: 30S ribosomal subunit protein S9 [K02996]

Name of this pathway: Ribosome - Salmonella enterica subsp. enterica serovar Typhimurium D23580
KEGG pathway sev03010
Class: Genetic Information Processing > Translation
